One subsystem of AGORA2 Staphylococcus aureus M1076, a genome-scale metabolic model of Staphylococcus aureus M1076, version 2.01: 183 reactions and 112 genes.

1. Demand for ATP, Cytosolic
   ATP + H2O → ADP + H+ + phosphate  (cytosol)

2. DNA replication
   → DNA replication  (cytosol)
   Genes: U5I_RS15455 and U5I_RS09365 and U5I_RS15435 and U5I_RS08955 and U5I_RS15450 and U5I_RS11515 and (U5I_RS05955 or U5I_RS17175 or U5I_RS12400) and U5I_RS08390 and U5I_RS17705 and unknown gene and U5I_RS09815 and U5I_RS09695 and U5I_RS15430 and U5I_RS09370 and U5I_RS10280 and U5I_RS07865 and U5I_RS07780 and U5I_RS04130 and unknown gene and U5I_RS07675 and U5I_RS11520 and U5I_RS08385 and U5I_RS10370

3. Protein biosynthesis
   → Protein biosynthesis  (cytosol)
   Genes: U5I_RS13040 and U5I_RS04480 and (U5I_RS04295 or U5I_RS0102805) and U5I_RS13145 and U5I_RS04160 and U5I_RS09760 and U5I_RS11490 and U5I_RS13085 and U5I_RS04470 and U5I_RS13130 and U5I_RS13155 and U5I_RS17180 and (U5I_RS13095 or U5I_RS08300) and U5I_RS13025 and unknown gene and U5I_RS10105 and U5I_RS13035 and U5I_RS10500 and U5I_RS13090 and U5I_RS13120 and U5I_RS13070 and U5I_RS04505 and U5I_RS07730 and U5I_RS10030 and U5I_RS13150 and U5I_RS04815 and U5I_RS13135 and U5I_RS13100 and U5I_RS13080 and U5I_RS13065 and U5I_RS04475 and U5I_RS09810 and U5I_RS12995 and U5I_RS13045 and U5I_RS13165 and U5I_RS04430 and U5I_RS13140 and U5I_RS13110 and U5I_RS07690 and U5I_RS12515 and U5I_RS09975 and U5I_RS04420 and U5I_RS11495 and U5I_RS10275 and U5I_RS10255 and U5I_RS04510 and U5I_RS07800 and (U5I_RS09640 or U5I_RS08295 or U5I_RS17875) and U5I_RS13105 and U5I_RS08865 and U5I_RS10115 and U5I_RS13115 and U5I_RS15500 and U5I_RS10185 and unknown gene and U5I_RS17170 and U5I_RS07300 and U5I_RS15470 and U5I_RS13075 and U5I_RS07815 and U5I_RS07580 and U5I_RS11500 and U5I_RS07895 and U5I_RS07305 and U5I_RS04255 and U5I_RS13000 and U5I_RS06610 and U5I_RS13125 and U5I_RS13160 and U5I_RS10035 and unknown gene and U5I_RS07980 and U5I_RS15425 and U5I_RS10645 and U5I_RS10260 and U5I_RS07250 and U5I_RS10450

4. RNA transcription
   → RNA transcription  (cytosol)
   Genes: U5I_RS15525 and U5I_RS04495 and U5I_RS07945 and U5I_RS09690 and unknown gene and U5I_RS07775 and U5I_RS04490 and U5I_RS15530 and U5I_RS07810 and U5I_RS13030 and unknown gene and U5I_RS15420 and U5I_RS08880

Boundary reactions, cytosol, leaves the system: 4-Hydroxy-benzyl alcohol; 5-deoxyribose; 5-Methylthio-D-ribose; S-Adenosyl-4-methylthio-2-oxobutanoate; Hydroquinone; Sodium; Biotin; 5-Deoxyadenosine; teichuronic acid (GlcA + GalNac, 45 repeating unit).

Boundary reactions, cytosol, both ways: 4,5-dihydroxy-2,3-pentanedione; Produced biomass; Peptidoglycan polymer (n-1 subunits); Sulfur.

Boundary reactions, extracellular space, both ways: 2-Oxobutanoate; 5-Aminosalicylic Acid (Mesalamine); 7-Aminoclonazepam; Acetate; N-Acetyl-5-Aminosalicylic Acid; Acetaldehyde; N-acetyl-D-glucosamine; N-Acetylisoniazid; N-acetylneuraminate; (R)-Acetoin; Adenine; Adenosine; Adenosylcobalamin; 2-Oxoglutarate; D-alanine; L-alanine; L-alanyl-L-aspartate; L-alanyl-L-glutamine; L-alanyl-L-glutamate; L-alanylglycine; L-alanyl-L-histidine; L-alanyl-L-leucine; L-alanyl-L-threonine; 7-Amino Nitrozepam; L-arabinose; Arbutin; L-arginine; Arsenobetaine; arsenite; arsenate; L-aspartate; Biotin; benzoate; Benzamide; calcium(2+); Cob(I)alamin; Cadmium; L-cysteinylglycine; Chloramphenicol; Choline; Choline sulfate; Citrate; Chloride; Carbon dioxide; Co2+; L-Carnitine; crotonobetaine; Cu2+; L-cysteine; Cytidine; Clonazepam; 2-deoxyadenosine; Deoxycytidine; Gemcitabine; 2,2-Difluorodeoxyuridine; Deoxyguanosine; Diacetyl; Deoxyinosine; 2-deoxy-D-ribose; Deoxyuridine; Ethanol; formaldehyde; Fe2+; Fe3+; Ferrichrome; Folate; Formate; D-Fructose; L-Fucose 1-phosphate; D-Glucose 6-phosphate; D-Galactose; galactitol; D-Glucosamine; gamma-butyrobetaine; D-glucose; D-gluconate; L-glutamine; L-glutamate; Glycine; Glycyl-L-asparagine; Glycyl-L-aspartate; glycine betaine; Glycerol; Glycerol 3-phosphate; Gly-Cys; Glycyl-L-glutamine; Glycyl-L-glutamate; Glycylleucine; Glycyl-L-methionine; Glycylphenylalanine; Glycylproline; Glycyl-L-tyrosine; proton; Water; Hydrogen sulfide; Hg2+; L-histidine; L-isoleucine; Inosine; Isoniazid; potassium; D-lactate; L-lactate; Lactose; L-leucine; L-lysine; L-malate; Maltose; Maltohexaose; maltotriose; D-Mannose; D-Mannose 6-phosphate; methanol; D-Methionine; L-methionine; L-methionyl-L-alanine; L-methionine-R-sulfoxide; L-Methionine Sulfoxide; magnesium; Mn2+; D-Mannitol; Menaquinone 7; Menaquinone 8; Sodium; Nicotinate; Nicotinamide; Nitrosochloramphenicol; Ammonium; nickel; Nitrite; Nitrate; Nitrazepam, Benzalin, Neozepam; O2; Ornithine; Lead; Protoheme; hydrogenphosphate; Pimelate; (R)-Pantothenate; Diphosphate; L-proline; Putrescine; R406; R788 (Fostamatinib); D-ribose; Riboflavin; Salicin; D-glucitol; D-serine; L-serine.

Boundary reactions, extracellular space, both ways: Siroheme; sulfate; Spermidine; Succinate; Sucrose; Thiamin; Thymidine; trimethylamine; Trimethylamine N-oxide; Trehalose; uracil; Urea; Uridine; L-valine; Xanthine; Zinc.

Subsystem: Exchange/demand reaction